Lactobacillus aviarius strain UMNLAv76 (Tjmoutinho/Lactobacillus): Glycerophospholipid metabolism
Organism: Ligilactobacillus aviarius
8 reactions and 6 genes.
The model file names no subsystems; reactions are grouped by the subsystem or pathway that their identifiers have in BiGG, VMH, KEGG or MetaCyc, so a group may be only a fragment of its pathway.

- H2O + Glycerophosphocholine -> H+ + Glycerol-3-phosphate + Choline in the cytosol. sn-Glycero-3-phosphocholine glycerophosphohydrolase (EC 3.1.4.2, 3.1.4.46), encoded by 1606__SBML_DOTASBML_DOT__peg_._886.
- NADP + Glycerol-3-phosphate <-> NADPH + H+ + Glycerone-phosphate in the cytosol. sn-Glycerol-3-phosphate:NADP+ 2-oxidoreductase (EC 1.1.1.94), encoded by 1606__SBML_DOTASBML_DOT__peg_._1350 or 1606__SBML_DOTASBML_DOT__peg_._1350.
- NAD + Glycerol-3-phosphate <-> NADH + H+ + Glycerone-phosphate in the cytosol. sn-Glycerol-3-phosphate:NAD+ 2-oxidoreductase (EC 1.1.1.8, 1.1.1.94), encoded by 1606__SBML_DOTASBML_DOT__peg_._1350 or 1606__SBML_DOTASBML_DOT__peg_._1350.
- H2O + Glycerophosphoethanolamine <-> H+ + Glycerol-3-phosphate + Aminoethanol in the cytosol. sn-Glycero-3-phosphoethanolamine glycerophosphohydrolase (EC 3.1.4.2, 3.1.4.46), encoded by 1606__SBML_DOTASBML_DOT__peg_._886.
- CTP + Glycerol-3-phosphate <-> PPi + CDPglycerol in the cytosol. CTP:sn-glycerol-3-phosphate cytidylyltransferase (EC 2.7.7.39), encoded by 1606__SBML_DOTASBML_DOT__peg_._776.
- Aminoethanol <-> NH3 + Acetaldehyde in the cytosol. ethanolamine ammonia-lyase (acetaldehyde-forming) (EC 4.3.1.7), encoded by 1606__SBML_DOTASBML_DOT__peg_._966.
- ATP + Choline <-> ADP + H+ + Phosphocholine in the cytosol. ATP:choline phosphotransferase (EC 2.7.1.32), encoded by 1606__SBML_DOTASBML_DOT__peg_._139.
- CTP + Phosphoethanolamine <-> PPi + CDPethanolamine in the cytosol. CTP:ethanolamine-phosphate cytidylyltransferase (EC 2.7.7.14), encoded by 1606__SBML_DOTASBML_DOT__peg_._642.

Genes: 1606__SBML_DOTASBML_DOT__peg_._966, 1606__SBML_DOTASBML_DOT__peg_._1350, 1606__SBML_DOTASBML_DOT__peg_._886, 1606__SBML_DOTASBML_DOT__peg_._642, 1606__SBML_DOTASBML_DOT__peg_._139, 1606__SBML_DOTASBML_DOT__peg_._776